Ubiquinone and other terpenoid-quinone biosynthesis in Helicobacter pylori UM066
Subsystem of 1321940.5 (emmamglass/Bacterial_Pathogens_GENRE_Database), a genome-scale metabolic model of Helicobacter pylori UM066. It holds 19 reactions and 13 genes.
The model file names no subsystems; reactions are grouped by the subsystem or pathway that their identifiers have in BiGG, VMH, KEGG or MetaCyc, so a group may be only a fragment of its pathway.
The model names genes by KEGG entries, such as mdv:C5Q96_00430. These are probably homologs, not this organism's own genes.

1. Tyrosine Transaminase, EC 2.6.1.1, 2.6.1.5, 2.6.1.57
   2-Oxoglutarate + L-Tyrosine ⇌ p-hydroxyphenylpyruvate + L-Glutamate  (cytosol)
   Genes: mdv:C5Q96_00430 or hpyu:K751_04020

2. 4-Hydroxybenzoyl-CoA hydrolase, EC 3.1.2.23
   4-Hydroxybenzoyl-CoA + H2O → 4-Hydroxybenzoate + CoA + H+  (cytosol)
   Genes: ebh:BSEPE_1076

3. All-Trans-Octaprenyl-Diphosphate:4-Hydroxybenzoate 3-Octaprenyltransferase, EC 2.5.1.-, 2.5.1.39
   Farnesylfarnesylgeraniol + 4-Hydroxybenzoate → PPi + H+ + 3-Octaprenyl-4-hydroxybenzoate  (cytosol)
   Genes: hep:HPPN120_06690

4. Polyisopentenylpyrolinate:4-hydroxybenzoate nonaprenyltransferase, EC 2.5.1.-, 2.5.1.39
   Polyprenyl diphosphate + 4-Hydroxybenzoate ⇌ PPi + H+ + 4-Hydroxy-3-polyprenylbenzoate  (cytosol)
   Genes: hep:HPPN120_06690

5. 4-hydroxy-3-polyprenylbenzoate carboxy-lyase, EC 4.1.1.-
   2-Polyprenylphenol + CO2 ⇌ 4-Hydroxy-3-polyprenylbenzoate + H+  (cytosol)
   Genes: hpd:KHP_1327 or hpyu:K751_02370

6. R08774, EC 2.1.1.201
   2-Polyprenyl-6-methoxy-1,4-benzoquinone + S-Adenosyl-L-methionine ⇌ 2-Polyprenyl-3-methyl-6-methoxy-1,4-benzoquinone + S-Adenosyl-homocysteine + H+  (cytosol)
   Genes: hpyu:K751_00355 or ccha:ELD05_13145

7. S-Adenosyl-L-Methione:Demethylmenaquinone Methyltransferase, EC 2.1.1.163
   2dmmq7 + S-Adenosyl-L-methionine ⇌ mql7 + S-Adenosyl-homocysteine + H+  (cytosol)
   Genes: hpyu:K751_00355 or ccha:ELD05_13145

8. S-adenosyl-L-methione:demethylmenaquinol methyltransferase, EC 2.1.1.163
   Demethylmenaquinol + S-Adenosyl-L-methionine ⇌ Menaquinol + S-Adenosyl-homocysteine + H+  (cytosol)
   Genes: hpyu:K751_00355 or ccha:ELD05_13145

9. R05614, EC 2.1.1.64
   2-Octaprenyl-3-methyl-5-hydroxy-6-methoxy-1,4-benzoquinone + S-Adenosyl-L-methionine ⇌ Ubiquinone-8 + S-Adenosyl-homocysteine + 3 H+  (cytosol)
   Genes: tig:THII_0670

10. S-Adenosyl-L-Methionine:3-(All-Trans-Octaprenyl)Benzene-1,2-Diol 2-O-Methyltransferase, EC 2.1.1.222
   2-Octaprenyl-6-hydroxyphenol + S-Adenosyl-L-methionine ⇌ 2-Octaprenyl-6-methoxyphenol + S-Adenosyl-homocysteine + H+  (cytosol)
   Genes: tig:THII_0670

11. S-Adenosyl-L-Methionine:3-Polyprenylcatechol 1-O-Methyltransferase;, EC 2.1.1.-, 2.1.1.222
   3-Polyprenylcatechol + S-Adenosyl-L-methionine ⇌ 2-Polyprenyl-6-methoxyphenol + S-Adenosyl-homocysteine + H+  (cytosol)
   Genes: tig:THII_0670

12. R08781, EC 2.1.1.114, 2.1.1.64
   2-Polyprenyl-3-methyl-5-hydroxy-6-methoxy-1,4-benzoquinone + S-Adenosyl-L-methionine ⇌ S-Adenosyl-homocysteine + Q  (cytosol)
   Genes: tig:THII_0670

13. Nadh:Menaquinone Oxidoreductase, EC 1.6.5.2
   NADH + H+ + mql7 ⇌ NAD + Menaquinol  (cytosol)
   Genes: nfl:COO91_09406

14. rxn03397_c, EC 2.1.1.201
   2-Octaprenyl-6-methoxy-1,4-benzoquinone + S-Adenosyl-L-methionine → 2-Octaprenyl-3-methyl-6-methoxy-1,4-benzoquinone + S-Adenosyl-homocysteine + H+  (cytosol)
   Genes: hpyu:K751_00355 or ccha:ELD05_13145

15. rxn04674, EC 2.1.1.163
   Demethylphylloquinone + S-Adenosyl-L-methionine → Vitamin K1 + S-Adenosyl-homocysteine + H+  (cytosol)
   Genes: hpyu:K751_00355 or ccha:ELD05_13145

16. Nadh:Phylloquinone Oxidoreductase, EC 1.6.5.2
   Vitamin K1 + AH2 ⇌ Phytonadiol + A  (cytosol)
   Genes: nfl:COO91_09406

17. R08588, EC 1.21.-.-
   Dehypoxanthine futalosine → Cyclic de-hypoxanthine futalosine + 2 H+  (cytosol)
   Genes: saf:SULAZ_1656 or hpyu:K751_04100

18. RXN-2562, EC 2.1.1.95
   delta-Tocopherol + S-Adenosyl-L-methionine → beta-Tocopherol + S-Adenosyl-homocysteine + H+  (cytosol)
   Genes: moc:BB934_00915

19. S-adenosyl-L-methionine:gamma-tocopherol 5-O-methyltransferase, EC 2.1.1.95
   gamma-Tocopherol + S-Adenosyl-L-methionine → Vitamin E + S-Adenosyl-homocysteine + H+  (cytosol)
   Genes: moc:BB934_00915

Genes: mdv:C5Q96_00430, hpyu:K751_04020, ebh:BSEPE_1076, hpyu:K751_00355, ccha:ELD05_13145, saf:SULAZ_1656, hpyu:K751_04100, hpd:KHP_1327, hpyu:K751_02370, nfl:COO91_09406, moc:BB934_00915, hep:HPPN120_06690, tig:THII_0670